One subsystem of lane121s003954_shovill (franciscozorrilla/soil_auxo), a genome-scale metabolic model of an organism or community that the file does not name: 10 reactions and 7 genes.
The model file names no subsystems; reactions are grouped by the subsystem or pathway that their identifiers have in BiGG, VMH, KEGG or MetaCyc, so a group may be only a fragment of its pathway.

1. Murein D,D-carboxypeptidase (murein5p3p) (periplasm), EC 3.4.16.4
   H2O + Two linked disacharide pentapeptide and tripeptide murein units (uncrosslinked, middle of chain) -> D-Alanine + Two linked disacharide tetrapeptide and tripeptide murein units (uncrosslinked, middle of chain)  (periplasm)
   Genes: contig00032_3 or contig00039_4

2. Murein polymerizing transglycosylase
   2 Undecaprenyl-diphospho-N-acetylmuramoyl-(N-acetylglucosamine)-L-ala-D-glu-meso-2,6-diaminopimeloyl-D-ala-D-ala [cytosol] -> 2 H+ [cytosol] + Two linked disacharide pentapeptide murein units (uncrosslinked, middle of chain) [periplasm] + 2 Undecaprenyl diphosphate [cytosol]
   Genes: contig00001_182 or contig00007_149 or contig00018_7

3. Murein crosslinking transpeptidase 1A:(A2pm->D-ala) (periplasm)
   Two linked disacharide pentapeptide murein units (uncrosslinked, middle of chain) -> D-Alanine + Two disacharide linked murein units, pentapeptide crosslinked tetrapeptide (A2pm->D-ala) (middle of chain)  (periplasm)
   Genes: contig00005_129 or contig00009_44

4. Murein D,D-carboxypeptidase (murein5px4p) (periplasm), EC 3.4.16.4
   H2O + Two disacharide linked murein units, pentapeptide crosslinked tetrapeptide (A2pm->D-ala) (middle of chain) -> D-Alanine + Two disacharide linked murein units, tetrapeptide corsslinked tetrapeptide (A2pm->D-ala) (middle of chain)  (periplasm)
   Genes: contig00032_3 or contig00039_4

5. Murein crosslinking transpeptidase 1B:(A2pm->A2pm) (periplasm)
   Two linked disacharide pentapeptide murein units (uncrosslinked, middle of chain) -> D-Alanyl-D-alanine + Two disacharide linked murein units, pentapeptide corsslinked tripeptide (A2pm->A2pm) (middle of chain)  (periplasm)
   Genes: contig00005_129

6. Murein D,D-carboxypeptidase (murein5p5p) (periplasm), EC 3.4.16.4
   H2O + Two linked disacharide pentapeptide murein units (uncrosslinked, middle of chain) -> D-Alanine + Two linked disacharide pentapeptide and tetrapeptide murein units (uncrosslinked, middle of chain)  (periplasm)
   Genes: contig00032_3 or contig00039_4

7. Murein D,D-carboxypeptidase (murein5p4p) (periplasm), EC 3.4.16.4
   H2O + Two linked disacharide pentapeptide and tetrapeptide murein units (uncrosslinked, middle of chain) -> D-Alanine + Two linked disacharide tetrapeptide murein units (uncrosslinked, middle of chain)  (periplasm)
   Genes: contig00032_3 or contig00039_4

8. Murein polymerizing transglycosylase 2 (three linked units)
   Two linked disacharide pentapeptide murein units (uncrosslinked, middle of chain) [periplasm] + Undecaprenyl-diphospho-N-acetylmuramoyl-(N-acetylglucosamine)-L-ala-D-glu-meso-2,6-diaminopimeloyl-D-ala-D-ala [cytosol] -> H+ [cytosol] + Three linked disacharide pentapeptide murein units (uncrosslinked, middle of chain) [periplasm] + Undecaprenyl diphosphate [cytosol]

9. Murein crosslinking transpeptidase 1A:(A2pm->D-ala) (periplasm)
   Three linked disacharide pentapeptide murein units (uncrosslinked, middle of chain) -> 2 D-Alanine + Three disacharide linked murein units (pentapeptide crosslinked tetrapeptide (A2pm->D-ala) tetrapeptide corsslinked tetrapeptide (A2pm->D-ala)) (middle of chain)  (periplasm)
   Genes: contig00005_129 or contig00009_44

10. Murein D,D-carboxypeptidase (murein5px4px4p) (periplasm), EC 3.4.16.4
   H2O + Three disacharide linked murein units (pentapeptide crosslinked tetrapeptide (A2pm->D-ala) tetrapeptide corsslinked tetrapeptide (A2pm->D-ala)) (middle of chain) -> D-Alanine + Three disacharide linked murein units (tetrapeptide crosslinked tetrapeptide (A2pm->D-ala) & tetrapeptide corsslinked tetrapeptide (A2pm->D-ala)) (middle of chain)  (periplasm)
   Genes: contig00032_3 or contig00039_4

Genes: contig00005_129, contig00009_44, contig00032_3, contig00039_4, contig00001_182, contig00007_149, contig00018_7

Subsystem: Murein Biosynthesis